# Sulfur metabolism - Rhizobium sp. S41
KEGG pathway rhv00920
Organism: Rhizobium sp. S41 (Prokaryotes > Bacteria > Alphaproteobacteria > Rhizobium)
Projected from a reference pathway through KEGG orthologs, so not all of it need apply to this organism.
Class: Metabolism > Energy metabolism

Sulfur is an essential element for life and the metabolism of organic sulfur compounds plays an important role in the global sulfur cycle. Sulfur occurs in various oxidation states ranging from +6 in sulfate to -2 in sulfide (H2S). Sulfate reduction can occur in both an energy consuming assimilatory pathway and an energy producing dissimilatory pathway. The assimilatory pathway, which is found in a wide range of organisms, produces reduced sulfur compounds for the biosynthesis of S-containing amino acids and does not lead to direct excretion of sulfide. In the dissimilatory pathway, which is restricted to obligatory anaerobic bacterial and archaeal lineages, sulfate (or sulfur) is the terminal electron acceptor of the respiratory chain producing large quantities of inorganic sulfide. Both pathways start from the activation of sulfate by reaction with ATP to form adenylyl sulfate (APS). In the assimilatory pathway APS is converted to 3'-phosphoadenylyl sulfate (PAPS) and then reduced to sulfite, and sulfite is further reduced to sulfide by the assimilatory sulfite reductase. In the dissimilatory pathway APS is directly reduced to sulfite, and sulfite is further reduced to sulfide by the dissimilatory sulfite reductase. The capacity for oxidation of sulfur is quite widespread among bacteria and archaea, comprising phototrophs and chemolithoautotrophs. The SOX (sulfur-oxidation) system is a well-known sulfur oxidation pathway and is found in both photosynthetic and non-photosynthetic sulfur-oxidizing bacteria. Green sulfur bacteria and purple sulfur bacteria carry out anoxygenic photosynthesis with reduced sulfur compounds such as sulfide and elemental sulfur, as well as thiosulfate (in some species with the SOX system), as the electron donor for photoautotrophic growth. In some chemolithoautotrophic sulfur oxidizers (such as Thiobacillus denitrificans), it has been suggested that dissimilatory sulfur reduction enzymes operate in the reverse direction, forming a sulfur oxidation pathway from sulfite to APS and then to sulfate.

## Cysteine biosynthesis, serine => cysteine (module M00021, complete in this genome)
(1) L-Serine => O-Acetyl-L-serine. L-Serine + Acetyl-CoA <=> O-Acetyl-L-serine + CoA (R00586, EC 2.3.1.30). Catalysed by serine O-acetyltransferase: BA939_02540.
(2) O-Acetyl-L-serine + Hydrogen sulfide => L-Cysteine. O-Acetyl-L-serine + Hydrogen sulfide <=> L-Cysteine + Acetate (R00897, EC 2.5.1.47). Catalysed by cysteine synthase: BA939_00910, BA939_10240, BA939_25240.

## Assimilatory sulfate reduction, sulfate => H2S (module M00176, partly present)
(1) Sulfate <=> Adenylyl sulfate. ATP + Sulfate <=> Diphosphate + Adenylyl sulfate (R00529, EC 2.7.7.4). Catalysed by sulfate adenylyltransferase subunit 1: BA939_13290; sulfate adenylyltransferase subunit 2: BA939_13295.
(2) Adenylyl sulfate => 3'-Phosphoadenylyl sulfate. Reaction R00509. No gene is listed for this step.
(3) 3'-Phosphoadenylyl sulfate => Sulfite. Thioredoxin + 3'-Phosphoadenylyl sulfate <=> Thioredoxin disulfide + Sulfite + Adenosine 3',5'-bisphosphate (R02021, EC 1.8.4.8). Catalysed by phosphoadenosine phosphosulfate reductase: BA939_13300.
(4) Sulfite <=> Hydrogen sulfide. Hydrogen sulfide + 3 NADP+ + 3 H2O <=> Sulfite + 3 NADPH + 3 H+ (R00858, EC 1.8.1.2). Catalysed by sulfite reductase (NADPH) flavoprotein alpha-component: BA939_09465; sulfite reductase (NADPH) hemoprotein beta-component: BA939_02375.

## Further reactions
  3-(Methylthio)propanoyl-CoA => 3-(Methylthio)acryloyl-CoA. 3-(Methylthio)propanoyl-CoA + Acceptor <=> 3-(Methylthio)acryloyl-CoA + Reduced acceptor (R11130, EC 1.3.99.41). Catalysed by 3-(methylsulfanyl)propanoyl-CoA dehydrogenase: BA939_11080, BA939_12600.
  3'-Phosphoadenylyl sulfate => Adenylyl sulfate. 3'-Phosphoadenylyl sulfate + H2O <=> Adenylyl sulfate + Orthophosphate (R00508, EC 3.1.3.7). Catalysed by 3'(2'), 5'-bisphosphate nucleotidase: BA939_06565.
  O-Succinyl-L-homoserine + Hydrogen sulfide => Succinate + L-Homocysteine. O-Succinyl-L-homoserine + Hydrogen sulfide <=> L-Homocysteine + Succinate (R01288, EC 2.5.1.-). Catalysed by O-succinylhomoserine sulfhydrylase: BA939_10825.
  Thiosulfate => Sulfite. Thiosulfate + Cyanide ion <=> Sulfite + Thiocyanate (R01931, EC 2.8.1.1). Catalysed by thiosulfate/3-mercaptopyruvate sulfurtransferase: BA939_00900, BA939_20075.
  L-Homoserine => O-Succinyl-L-homoserine. Succinyl-CoA + L-Homoserine <=> CoA + O-Succinyl-L-homoserine (R01777, EC 2.3.1.46). Catalysed by homoserine O-succinyltransferase/O-acetyltransferase: BA939_08175.
  Alkanesulfonate => Sulfite. Alkanesulfonate + Reduced FMN + Oxygen <=> Aldehyde + FMN + Sulfite + H2O (R07210, EC 1.14.14.5). Catalysed by FMN reductase: BA939_25220; alkanesulfonate monooxygenase: BA939_18255, BA939_24870, BA939_24885.
  Methanesulfonic acid => Sulfite. Methanesulfonic acid + Reduced FMN + Oxygen <=> FMN + Sulfite + H2O + Formaldehyde (R10206, EC 1.14.14.34, 1.14.14.5). Catalysed by FMN reductase: BA939_25220; alkanesulfonate monooxygenase: BA939_18255, BA939_24870, BA939_24885.

## Other genes on the map
  BA939_24520: thiosulfate transporter subunit [K02048]
  BA939_13310: sulfate transporter subunit [K23163]
  BA939_13315: sulfate ABC transporter permease subunit CysT [K02046]
  BA939_24525: sulfate ABC transporter permease subunit CysT [K02046]
  BA939_13320: sulfate ABC transporter permease subunit CysW [K02047]
  BA939_24530: sulfate ABC transporter permease subunit CysW [K02047]
  BA939_13325: sulfate ABC transporter ATP-binding protein [K02045; EC 7.3.2.3]
  BA939_24535: sulfate ABC transporter ATP-binding protein [K02045; EC 7.3.2.3]
  BA939_04105: ABC transporter substrate-binding protein [K15553]
  BA939_18260: ABC transporter [K15553]
  BA939_20345: ABC transporter substrate-binding protein [K15553]
  BA939_22970: hypothetical protein [K15553]
  BA939_26535: aliphatic sulfonate ABC transporter [K15553]
  BA939_20340: ABC transporter permease [K15554]
  BA939_22980: ABC transporter permease [K15554]
  BA939_26530: ABC transporter permease [K15554]
  BA939_20335: aliphatic sulfonate ABC transporter ATP-binding protein [K15555; EC 7.6.2.14]
  BA939_22975: mannosyltransferase [K15555; EC 7.6.2.14]
  BA939_26525: sulfonate ABC transporter ATP-binding protein [K15555; EC 7.6.2.14]

## Modules complete in this genome
  Cysteine biosynthesis, serine => cysteine (M00021)
